One subsystem of AGORA2 Bacillus cereus VD022, a genome-scale metabolic model of Bacillus cereus VD022, version 2.01: 25 reactions and 29 genes.

1. aconitase (half-reaction A, Citrate hydro-lyase), EC 4.2.1.3
   Citrate <=> cis-Aconitate + H2O  (cytosol)
   Genes: IC1_RS06865 and (IC1_RS06865 or WP_000238553.1)
   MetaNetX MNXR443

2. aconitase (half-reaction B, Isocitrate hydro-lyase), EC 4.2.1.3
   cis-Aconitate + H2O <=> Isocitrate  (cytosol)
   Genes: (WP_000238553.1 or IC1_RS06865) and IC1_RS06865
   MetaNetX MNXR30609

3. isocitrate dehydrogenase NAD irreversible
   Isocitrate + NAD+ => 2-Oxoglutarate + CO2 + NADH  (cytosol)

4. 2-oxoglutarate synthase (rev), EC 1.2.7.3
   CO2 + Reduced ferredoxin + Succinyl-CoA <=> 2-Oxoglutarate + CoA + Oxidized ferredoxin + H+  (cytosol)
   Genes: 718223.3.1237_14.peg
   MetaNetX MNXR84838

5. 2-oxoglutarate dehydrogenase, EC 1.2.4.2
   2-Oxoglutarate + H+ + Thiamine diphosphate => 3-Carboxy-1-hydroxypropyl-ThPP + CO2  (cytosol)
   Genes: 718223.3.3361_12.peg or 718223.3.3362_11.peg
   MetaNetX MNXR70375

6. 3-Carboxy-1-hydroxypropyl-ThPP:lipoamide, EC 1.2.4.2
   3-Carboxy-1-hydroxypropyl-ThPP + lipoamide <=> S-Succinyldihydrolipoamide + Thiamine diphosphate  (cytosol)
   Genes: 718223.3.3361_12.peg or 718223.3.3362_11.peg
   MetaNetX MNXR79613

7. Isocitrate Dehydrogenase (NADP), EC 1.1.1.42
   Isocitrate + NADP+ => 2-Oxoglutarate + CO2 + NADPH  (cytosol)
   Genes: 718223.3.307_7.peg

8. Isocitrate lyase, EC 4.1.3.1
   Isocitrate => glyoxylate + Succinate  (cytosol)
   Genes: 718223.3.3236_41.peg
   MetaNetX MNXR31733

9. succinate dehydrogenase
   FAD + Succinate => FADH2 + Fumarate  (cytosol)
   Genes: (WP_001053553.1 or IC1_RS01895) and (IC1_RS01900 or WP_000676739.1) and IC1_RS01905

10. fumarate reductase, EC 1.3.99.1
   Fumarate + Ubiquinol-8 => Ubiquinone-8 + Succinate  (cytosol)

11. succinate dehydrogenase (irreversible), EC 1.3.5.2
   Ubiquinone-8 + Succinate => Fumarate + Ubiquinol-8  (cytosol)
   Genes: 718223.3.380_32.peg or 718223.3.381_27.peg or 718223.3.382_28.peg
   MetaNetX MNXR69008

12. Fumarase, EC 4.2.1.2
   Fumarate + H2O <=> L-malate  (cytosol)
   Genes: 718223.3.3819_36.peg or 718223.3.5140_34.peg
   Rhea 12463; KEGG R01082; MetaNetX MNXR99705

13. (S)-Malate:FAD oxidoreductase, irreversible
   FAD + L-malate => FADH2 + Oxaloacetate  (cytosol)
   Genes: IC1_RS10010 or WP_000069148.1

14. Malate Dehydrogenase, EC 1.1.1.299, 1.1.1.37
   L-malate + NAD+ <=> H+ + NADH + Oxaloacetate  (cytosol)
   Genes: 718223.3.308_38.peg
   Rhea 21435; KEGG R00342; MetaNetX MNXR101439

15. ITP oxaloacetate carboxy lyase adding ITP phosphoenolpyruvate forming, irreversible
   ITP(3-) + Oxaloacetate => CO2 + IDP(3-) + Phosphoenolpyruvate  (cytosol)
   Genes: IC1_RS05345 or WP_000911744.1

16. Oxaloacetate synthase, reversible, EC 2.3.3.1, 2.3.3.3, 4.1.3.7
   Citrate + CoA + H+ <=> Acetyl-CoA + H2O + Oxaloacetate  (cytosol)
   Genes: 718223.3.306.peg
   MetaNetX MNXR1298

17. phosphoenolpyruvate carboxykinase, EC 4.1.1.49
   ATP + Oxaloacetate => ADP + CO2 + Phosphoenolpyruvate  (cytosol)
   Genes: IC1_RS00650

18. Malate dehydrogenase (ubiquinone 8 as acceptor), EC 1.1.5.4
   L-malate + Ubiquinone-8 => Oxaloacetate + Ubiquinol-8  (cytosol)
   Genes: 718223.3.2065_40.peg
   MetaNetX MNXR69427

19. Malate dehydrogenase (menaquinone 8 as acceptor), EC 1.1.5.4
   L-malate + Menaquinone 8 => Menaquinol 8 + Oxaloacetate  (cytosol)
   Genes: 718223.3.2065_40.peg
   MetaNetX MNXR26688

20. malic enzyme (NAD), EC 1.1.1.38
   L-malate + NAD+ => CO2 + NADH + Pyruvate  (cytosol)
   Genes: WP_002083230.1 or IC1_RS19000
   MetaNetX MNXR3470

21. succinate dehydrogenase (irreversible) (menaquinone8)
   Menaquinone 8 + Succinate => Fumarate + Menaquinol 8  (cytosol)
   Genes: 718223.3.380_32.peg or 718223.3.381_27.peg or 718223.3.382_28.peg

22. succinyl-CoA synthetase (ADP-forming), EC 6.2.1.5
   ATP + CoA + Succinate <=> ADP + phosphate + Succinyl-CoA  (cytosol)
   Genes: 718223.3.1125_21.peg or 718223.3.1126_20.peg
   MetaNetX MNXR4958

23. succinyl-CoA:enzyme N6-(dihydrolipoyl)lysine S-succinyltransferase, irreversible
   dihydrolipoamide + Succinyl-CoA => S-Succinyldihydrolipoamide + CoA  (cytosol)
   Genes: 718223.3.3361_12.peg or 718223.3.3362_11.peg

24. Citrate Lyase, EC 4.1.3.6
   Citrate => Acetate + Oxaloacetate  (cytosol)
   Rhea 10763; KEGG R00362; MetaNetX MNXR96731

25. succinate dehyrdogenase, EC 1.3.99.1
   FADH2 + Ubiquinone-8 <=> FAD + Ubiquinol-8  (cytosol)
   Genes: ((WP_000676739.1 or IC1_RS01900) and IC1_RS01905) or (IC1_RS01895 or WP_001053553.1)
   MetaNetX MNXR84240

Genes: 718223.3.3361_12.peg, 718223.3.3362_11.peg, IC1_RS06865, WP_000238553.1, 718223.3.3819_36.peg, 718223.3.5140_34.peg, 718223.3.307_7.peg, 718223.3.3236_41.peg, IC1_RS10010, WP_000069148.1, 718223.3.308_38.peg, 718223.3.2065_40.peg, WP_002083230.1, IC1_RS19000, IC1_RS05345, WP_000911744.1, 718223.3.306.peg, 718223.3.1237_14.peg, IC1_RS00650, WP_001053553.1, IC1_RS01895, IC1_RS01900, WP_000676739.1, IC1_RS01905, 718223.3.380_32.peg, 718223.3.381_27.peg, 718223.3.382_28.peg, 718223.3.1125_21.peg, 718223.3.1126_20.peg

Subsystem: Citric acid cycle